Path2Models BMID000000141878: Phenylpropanoid biosynthesis
Organism: Vibrio cholerae serotype O1 (strain ATCC 39541 / Ogawa 395 / O395)
3 reactions and 1 gene.
The model assigns no subsystems; reactions are grouped by the KEGG pathway of their KEGG reaction, so a group may be only a fragment of its pathway. Arrows are two-way because the pipeline did not curate directions.

reaction | equation | compartment | EC | gene rule | PMID
MNXR15520_i: Donor:hydrogen-peroxide oxidoreductase | 4-hydroxycinnamyl alcohol ⇌ p-hydroxyphenyl lignin | intracellular | 1.11.1.21, 1.11.1.7 | VC0395_A1166 | -
MNXR15083_i: Donor:hydrogen-peroxide oxidoreductase | coniferol ⇌ guaiacyl lignin | intracellular | 1.11.1.21, 1.11.1.7 | VC0395_A1166 | -
MNXR35951_i: Donor:hydrogen-peroxide oxidoreductase | sinapyl alcohol ⇌ syringal lignin | intracellular | 1.11.1.21, 1.11.1.7 | VC0395_A1166 | -